One subsystem of ecModel (SysBioChalmers/EnzymeConstrained_humanModels), a genome-scale metabolic model of Homo sapiens: 5 reactions and 3 genes.

1. RE2898C, EC 1.1.1.188
   monodehydroascorbate → dehydroascorbic acid + H+  (cytosol)

2. D-Glucuronolactone:NAD+ Oxidoreductase, Mitochondrial (arm)
   2 H2O + NAD+ + D-glucurono-6,3-lactone → pmet_GLACOm  (mitochondria)
   Genes: ALDH2 or ALDH1B1 or ALDH4A1

3. D-Glucuronolactone:NAD+ Oxidoreductase, Mitochondrial (No1)
   7.9365e-05 prot_P05091 [extracellular] + pmet_GLACOm [mitochondria] → 3 H+ [mitochondria] + NADH [mitochondria] + D-glucarate [mitochondria]
   Genes: ALDH2

4. D-Glucuronolactone:NAD+ Oxidoreductase, Mitochondrial (No2)
   7.9365e-05 prot_P30837 [extracellular] + pmet_GLACOm [mitochondria] → 3 H+ [mitochondria] + NADH [mitochondria] + D-glucarate [mitochondria]
   Genes: ALDH1B1

5. D-Glucuronolactone:NAD+ Oxidoreductase, Mitochondrial (No3)
   2.3148e-05 prot_P30038 [extracellular] + pmet_GLACOm [mitochondria] → 3 H+ [mitochondria] + NADH [mitochondria] + D-glucarate [mitochondria]
   Genes: ALDH4A1

Genes: ALDH2, ALDH1B1, ALDH4A1

Subsystem: Vitamin C metabolism